Brevundimonas-naejangsanensis (paromita98/RECONSTRUCTION-OF-GENOME-SCALE-METABOLIC-MODEL): L-proline biosynthesis III
Organism: Brevundimonas naejangsanensis
4 reactions and 1 gene.

- 2-Oxoglutarate + Ornithine <=> L-Glutamate + L-Glutamate5-semialdehyde in the cytosol. L-Ornithine:2-oxo-acid aminotransferase (EC 2.6.1.13), no gene assigned.
- L-Glutamate5-semialdehyde => H2O + H+ + 1-Pyrroline-5-carboxylate in the cytosol. L-glutamate 5-semialdehyde dehydratase (spontaneous), no gene assigned.
- 2-Oxoglutarate + Ornithine => H2O + H+ + L-Glutamate + 3,4-Dihydro-2H-Pyrrole-2-carboxylate in the cytosol. L-ornithine:2-oxoglutarate aminotransferase (EC 2.6.1.13), no gene assigned.
- L-Proline + Ubiquinone-8 => H+ + 1-Pyrroline-5-carboxylate + Ubiquinol-8 in the cytosol. proline oxidase (EC 1.5.5.2), encoded by NZ_CP032707_1_671763_668809.